One subsystem of 1403335.5 (emmamglass/Bacterial_Pathogens_GENRE_Database), a genome-scale metabolic model of Porphyromonas gingivalis 381: 5 reactions and 1 gene.
The model file names no subsystems; reactions are grouped by the subsystem or pathway that their identifiers have in BiGG, VMH, KEGG or MetaCyc, so a group may be only a fragment of its pathway.
Gene identifiers with a prefix, such as thc:TCCBUS3UF1_17280, appear to be sequence matches in KEGG and can belong to other species.

reaction | equation | compartment | EC | gene rule | PMID
4-carboxymethylenebut-2-en-4-olide lactonohydrolase | trans-4-Carboxymethylenebut-2-en-4-olide + H2O ⇌ Maleylacetate + H+ | cytosol | 3.1.1.45 | thc:TCCBUS3UF1_17280 | -
4-Carboxymethylenebut-2-en-4-olide lactonohydrolase | 4-Carboxymethylenebut-2-en-4-olide + H2O ⇌ H+ + Maleylacetate | cytosol | 3.1.1.45 | thc:TCCBUS3UF1_17280 | -
4-carboxymethylenebut-2-en-4-olide lactonohydrolase | 2,5-Dichloro-carboxymethylenebut-2-en-4-olide + H2O → 2,5-Dichloro-4-oxohex-2-enedioate + H+ | cytosol | 3.1.1.45 | thc:TCCBUS3UF1_17280 | -
2,3,5-trichlorodienelactone lactonohydrolase | 2,3,5-Trichlorodienelactone + H2O → 2,3,5-Trichloromaleylacetate + H+ | cytosol | 3.1.1.45 | thc:TCCBUS3UF1_17280 | -
Protoanemonin lactonohydrolase | Protoanemonin + H2O ⇌ cis-Acetylacrylate + H+ | cytosol | 3.1.1.45 | thc:TCCBUS3UF1_17280 | -

Subsystem: Chlorocyclohexane and chlorobenzene degradation